Phosphatidylethanolamine Biosynthesis PE(22:1(13Z)/15:0) (SMP0167039, PW168708)

Organism: Rattus norvegicus
Category: Metabolite Pathway / Metabolic
Propagated by homology from SMP0015666

Summary
Phosphatidylethanolamines (PE) are a class of phospholipids that incorporate a phosphoric acid headgroup into a diacylglycerol backbone. They are the second most abundant phospholipid in eukaryotic cell membranes, and contrary to phosphatidylcholine, it is concentrated with phosphatidylserine in the cell membrane's inner leaflet. In Homo sapiens, there exist two phosphatidylethanolamine biosynthesis pathways. In the visualization, all enzymes that are dark green in colour are membrane-localized. The first pathway synthesizes phosphatidylethanolamine from ethanolamine via the Kennedy pathway. First, the cytosol-localized enzyme choline/ethanolamine kinase catalyzes the conversion of choline into phosphocholine. Second, choline-phosphate cytidylyltransferase, localized to the endoplasmic reticulum membrane, catalyzes the conversion of phosphocholine to CDP-choline. Last, choline/ethanolaminephosphotransferase catalyzes phosphatidylcholine biosynthesis from CDP-choline. It requires either magnesium or manganese ions as cofactors. Phosphatidylethanolamine is also synthesized from phosphatidylserine at the mitochondrial inner membrane by phosphatidylserine decarboxylase. Phosphatidylserine, itself, is synthesized using a base-exchange reaction with phosphatidylcholine. This reaction is catalyzed by phosphatidylserine synthase which is located in the endoplasmic reticulum membrane.

Reactions among these elements
1. Ethanolamine + Adenosine triphosphate => O-Phosphoethanolamine + Adenosine diphosphate + Hydrogen Ion; enzyme: Choline/ethanolamine kinase (Chka)
2. CDP-ethanolamine + DG(22:1(13Z)/15:0/0:0) => Cytidine monophosphate + PE(22:1(13Z)/15:0); enzyme: Choline/ethanolaminephosphotransferase
3. PC(22:1(13Z)/15:0) + L-Serine => Choline + PS(22:1(13Z)/15:0); enzyme: Phosphatidylserine synthase
4. PS(22:1(13Z)/15:0) => PE(22:1(13Z)/15:0) + Carbon dioxide; enzyme: Phosphatidylserine decarboxylase

Proteins
Choline/ethanolamine kinase; Choline-phosphate cytidylyltransferase B; PhosphatidylSerine SYnthase; Choline/EthanolaminePhosphoTransferase

Genes in the diagram
Etnk2, Pcyt1b, Ptdss1, Pisd, Selenoi

Metabolites
Adenosine diphosphate; Adenosine triphosphate; Carbon dioxide; CDP-ethanolamine; Choline; Cytidine monophosphate; Cytidine triphosphate; DG(22:1(13Z)/15:0/0:0); Ethanolamine; Hydrogen Ion; L-Serine; O-Phosphoethanolamine; PC(22:1(13Z)/15:0); PE(22:1(13Z)/15:0); Phosphatidylcholine; PS(22:1(13Z)/15:0); Pyrophosphate

References
PMID 15057822, PMID 15632090, PMID 22673903